# Fatty acid metabolism - Lactobacillus helveticus CNRZ32
KEGG pathway lhv01212
Organism: Lactobacillus helveticus CNRZ32 (Prokaryotes > Bacteria > Bacilli > Lactobacillus)
Derived from the reference map by orthology, which does not show that the pathway is active here.
Class: Pathway map

[Fatty acid biosynthesis, elongation (module M00083, complete in this genome)]
(1) Acetyl-[acyl-carrier protein] + Malonyl-[acyl-carrier protein] => Acetoacetyl-[acp]. Acetyl-[acyl-carrier protein] + Malonyl-[acyl-carrier protein] <=> Acetoacetyl-[acp] + CO2 + Acyl-carrier protein (R04355, EC 2.3.1.179). Catalysed by 3-oxoacyl-[acyl-carrier-protein] synthase II: fabF (lhe_0287).
(2) Acetoacetyl-[acp] => (3R)-3-Hydroxybutanoyl-[acyl-carrier protein]. (3R)-3-Hydroxybutanoyl-[acyl-carrier protein] + NADP+ <=> Acetoacetyl-[acp] + NADPH + H+ (R04533, EC 1.1.1.100). Catalysed by 3-oxoacyl-[acyl-carrier protein] reductase: fabG (lhe_0286), lhe_0677.
(3) (3R)-3-Hydroxybutanoyl-[acyl-carrier protein] => But-2-enoyl-[acyl-carrier protein]. (3R)-3-Hydroxybutanoyl-[acyl-carrier protein] <=> But-2-enoyl-[acyl-carrier protein] + H2O (R04428, EC 4.2.1.59). Catalysed by 3-hydroxyacyl-[acyl-carrier-protein] dehydratase: fabZ1 (lhe_0281), fabZ2 (lhe_0289).
(4) But-2-enoyl-[acyl-carrier protein] => Butyryl-[acp]. Butyryl-[acp] + NAD+ <=> But-2-enoyl-[acyl-carrier protein] + NADH + H+ (R04429, EC 1.3.1.9). Catalysed by enoyl-[acyl-carrier protein] reductase I: lhe_0293. Alternatively: Butyryl-[acp] + NADP+ <=> But-2-enoyl-[acyl-carrier protein] + NADPH + H+ (R04430, EC 1.3.1.10). Catalysed by enoyl-[acyl-carrier protein] reductase I: lhe_0293.
(5) Butyryl-[acp] + Malonyl-[acyl-carrier protein] => 3-Oxohexanoyl-[acp]. Butyryl-[acp] + Malonyl-[acyl-carrier protein] <=> 3-Oxohexanoyl-[acp] + CO2 + Acyl-carrier protein (R04952, EC 2.3.1.179). Catalysed by 3-oxoacyl-[acyl-carrier-protein] synthase II: fabF.
(6) 3-Oxohexanoyl-[acp] => (3R)-3-Hydroxyhexanoyl-[acyl-carrier protein]. (3R)-3-Hydroxyhexanoyl-[acyl-carrier protein] + NADP+ <=> 3-Oxohexanoyl-[acp] + NADPH + H+ (R04953, EC 1.1.1.100). Catalysed by 3-oxoacyl-[acyl-carrier protein] reductase: fabG, lhe_0677.
(7) (3R)-3-Hydroxyhexanoyl-[acyl-carrier protein] => trans-Hex-2-enoyl-[acp]. (3R)-3-Hydroxyhexanoyl-[acyl-carrier protein] <=> trans-Hex-2-enoyl-[acp] + H2O (R04954, EC 4.2.1.59). Catalysed by 3-hydroxyacyl-[acyl-carrier-protein] dehydratase: fabZ1, fabZ2.
(8) trans-Hex-2-enoyl-[acp] => Hexanoyl-[acp]. Hexanoyl-[acp] + NAD+ <=> trans-Hex-2-enoyl-[acp] + NADH + H+ (R04955, EC 1.3.1.9). Catalysed by enoyl-[acyl-carrier protein] reductase I: lhe_0293. Alternatively: Hexanoyl-[acp] + NADP+ <=> trans-Hex-2-enoyl-[acp] + NADPH + H+ (R04956, EC 1.3.1.10). Catalysed by enoyl-[acyl-carrier protein] reductase I: lhe_0293.
(9) Hexanoyl-[acp] + Malonyl-[acyl-carrier protein] => 3-Oxooctanoyl-[acp]. Hexanoyl-[acp] + Malonyl-[acyl-carrier protein] <=> 3-Oxooctanoyl-[acp] + CO2 + Acyl-carrier protein (R04957, EC 2.3.1.179). Catalysed by 3-oxoacyl-[acyl-carrier-protein] synthase II: fabF.
(10) 3-Oxooctanoyl-[acp] => (3R)-3-Hydroxyoctanoyl-[acyl-carrier protein]. (3R)-3-Hydroxyoctanoyl-[acyl-carrier protein] + NADP+ <=> 3-Oxooctanoyl-[acp] + NADPH + H+ (R04536, EC 1.1.1.100). Catalysed by 3-oxoacyl-[acyl-carrier protein] reductase: fabG, lhe_0677.
(11) (3R)-3-Hydroxyoctanoyl-[acyl-carrier protein] => trans-Oct-2-enoyl-[acp]. (3R)-3-Hydroxyoctanoyl-[acyl-carrier protein] <=> trans-Oct-2-enoyl-[acp] + H2O (R04537, EC 4.2.1.59). Catalysed by 3-hydroxyacyl-[acyl-carrier-protein] dehydratase: fabZ1, fabZ2.
(12) trans-Oct-2-enoyl-[acp] => Octanoyl-[acp]. Octanoyl-[acp] + NAD+ <=> trans-Oct-2-enoyl-[acp] + NADH + H+ (R04958, EC 1.3.1.9). Catalysed by enoyl-[acyl-carrier protein] reductase I: lhe_0293. Alternatively: Octanoyl-[acp] + NADP+ <=> trans-Oct-2-enoyl-[acp] + NADPH + H+ (R04959, EC 1.3.1.10). Catalysed by enoyl-[acyl-carrier protein] reductase I: lhe_0293.
(13) Octanoyl-[acp] + Malonyl-[acyl-carrier protein] => 3-Oxodecanoyl-[acp]. Octanoyl-[acp] + Malonyl-[acyl-carrier protein] <=> 3-Oxodecanoyl-[acp] + CO2 + Acyl-carrier protein (R04960, EC 2.3.1.179). Catalysed by 3-oxoacyl-[acyl-carrier-protein] synthase II: fabF.
(14) 3-Oxodecanoyl-[acp] => (3R)-3-Hydroxydecanoyl-[acyl-carrier protein]. (3R)-3-Hydroxydecanoyl-[acyl-carrier protein] + NADP+ <=> 3-Oxodecanoyl-[acp] + NADPH (R04534, EC 1.1.1.100). Catalysed by 3-oxoacyl-[acyl-carrier protein] reductase: fabG, lhe_0677.
(15) (3R)-3-Hydroxydecanoyl-[acyl-carrier protein] => trans-Dec-2-enoyl-[acp]. (3R)-3-Hydroxydecanoyl-[acyl-carrier protein] <=> trans-Dec-2-enoyl-[acp] + H2O (R04535, EC 4.2.1.59). Catalysed by 3-hydroxyacyl-[acyl-carrier-protein] dehydratase: fabZ1, fabZ2.
(16) trans-Dec-2-enoyl-[acp] => Decanoyl-[acp]. Decanoyl-[acp] + NAD+ <=> trans-Dec-2-enoyl-[acp] + NADH + H+ (R04961, EC 1.3.1.9). Catalysed by enoyl-[acyl-carrier protein] reductase I: lhe_0293. Alternatively: Decanoyl-[acp] + NADP+ <=> trans-Dec-2-enoyl-[acp] + NADPH + H+ (R04962, EC 1.3.1.10). Catalysed by enoyl-[acyl-carrier protein] reductase I: lhe_0293.
(17) Decanoyl-[acp] + Malonyl-[acyl-carrier protein] => 3-Oxododecanoyl-[acp]. Decanoyl-[acp] + Malonyl-[acyl-carrier protein] <=> 3-Oxododecanoyl-[acp] + CO2 + Acyl-carrier protein (R04963, EC 2.3.1.179). Catalysed by 3-oxoacyl-[acyl-carrier-protein] synthase II: fabF.
(18) 3-Oxododecanoyl-[acp] => (3R)-3-Hydroxydodecanoyl-[acyl-carrier protein]. (3R)-3-Hydroxydodecanoyl-[acyl-carrier protein] + NADP+ <=> 3-Oxododecanoyl-[acp] + NADPH + H+ (R04964, EC 1.1.1.100). Catalysed by 3-oxoacyl-[acyl-carrier protein] reductase: fabG, lhe_0677.
(19) (3R)-3-Hydroxydodecanoyl-[acyl-carrier protein] => trans-Dodec-2-enoyl-[acp]. (3R)-3-Hydroxydodecanoyl-[acyl-carrier protein] <=> trans-Dodec-2-enoyl-[acp] + H2O (R04965, EC 4.2.1.59). Catalysed by 3-hydroxyacyl-[acyl-carrier-protein] dehydratase: fabZ1, fabZ2.
(20) trans-Dodec-2-enoyl-[acp] => Dodecanoyl-[acyl-carrier protein]. Dodecanoyl-[acyl-carrier protein] + NAD+ <=> trans-Dodec-2-enoyl-[acp] + NADH + H+ (R04724, EC 1.3.1.9). Catalysed by enoyl-[acyl-carrier protein] reductase I: lhe_0293. Alternatively: Dodecanoyl-[acyl-carrier protein] + NADP+ <=> trans-Dodec-2-enoyl-[acp] + NADPH + H+ (R04725, EC 1.3.1.10). Catalysed by enoyl-[acyl-carrier protein] reductase I: lhe_0293.
(21) Dodecanoyl-[acyl-carrier protein] + Malonyl-[acyl-carrier protein] => 3-Oxotetradecanoyl-[acp]. Dodecanoyl-[acyl-carrier protein] + Malonyl-[acyl-carrier protein] <=> 3-Oxotetradecanoyl-[acp] + CO2 + Acyl-carrier protein (R04726, EC 2.3.1.179). Catalysed by 3-oxoacyl-[acyl-carrier-protein] synthase II: fabF.
(22) 3-Oxotetradecanoyl-[acp] => (3R)-3-Hydroxytetradecanoyl-[acyl-carrier protein]. (3R)-3-Hydroxytetradecanoyl-[acyl-carrier protein] + NADP+ <=> 3-Oxotetradecanoyl-[acp] + NADPH + H+ (R04566, EC 1.1.1.100). Catalysed by 3-oxoacyl-[acyl-carrier protein] reductase: fabG, lhe_0677.
(23) (3R)-3-Hydroxytetradecanoyl-[acyl-carrier protein] => trans-Tetradec-2-enoyl-[acp]. (3R)-3-Hydroxytetradecanoyl-[acyl-carrier protein] <=> trans-Tetradec-2-enoyl-[acp] + H2O (R04568, EC 4.2.1.59). Catalysed by 3-hydroxyacyl-[acyl-carrier-protein] dehydratase: fabZ1, fabZ2.
(24) trans-Tetradec-2-enoyl-[acp] => Tetradecanoyl-[acp]. Tetradecanoyl-[acp] + NAD+ <=> trans-Tetradec-2-enoyl-[acp] + NADH + H+ (R04966, EC 1.3.1.9). Catalysed by enoyl-[acyl-carrier protein] reductase I: lhe_0293. Alternatively: Tetradecanoyl-[acp] + NADP+ <=> trans-Tetradec-2-enoyl-[acp] + NADPH + H+ (R04967, EC 1.3.1.10). Catalysed by enoyl-[acyl-carrier protein] reductase I: lhe_0293.
(25) Tetradecanoyl-[acp] + Malonyl-[acyl-carrier protein] => 3-Oxohexadecanoyl-[acp]. Tetradecanoyl-[acp] + Malonyl-[acyl-carrier protein] <=> 3-Oxohexadecanoyl-[acp] + CO2 + Acyl-carrier protein (R04968, EC 2.3.1.179). Catalysed by 3-oxoacyl-[acyl-carrier-protein] synthase II: fabF.
(26) 3-Oxohexadecanoyl-[acp] => (3R)-3-Hydroxypalmitoyl-[acyl-carrier protein]. (3R)-3-Hydroxypalmitoyl-[acyl-carrier protein] + NADP+ <=> 3-Oxohexadecanoyl-[acp] + NADPH + H+ (R04543, EC 1.1.1.100). Catalysed by 3-oxoacyl-[acyl-carrier protein] reductase: fabG, lhe_0677.
(27) (3R)-3-Hydroxypalmitoyl-[acyl-carrier protein] => trans-Hexadec-2-enoyl-[acp]. (3R)-3-Hydroxypalmitoyl-[acyl-carrier protein] <=> trans-Hexadec-2-enoyl-[acp] + H2O (R04544, EC 4.2.1.59). Catalysed by 3-hydroxyacyl-[acyl-carrier-protein] dehydratase: fabZ1, fabZ2.
(28) trans-Hexadec-2-enoyl-[acp] => Hexadecanoyl-[acp]. Hexadecanoyl-[acp] + NAD+ <=> trans-Hexadec-2-enoyl-[acp] + NADH + H+ (R04969, EC 1.3.1.9). Catalysed by enoyl-[acyl-carrier protein] reductase I: lhe_0293. Alternatively: Hexadecanoyl-[acp] + NADP+ <=> trans-Hexadec-2-enoyl-[acp] + NADPH + H+ (R04970, EC 1.3.1.10). Catalysed by enoyl-[acyl-carrier protein] reductase I: lhe_0293.

[Fatty acid biosynthesis, initiation (module M00082, complete in this genome)]
(1) Acetyl-CoA => Malonyl-CoA. ATP + Acetyl-CoA + HCO3- <=> ADP + Orthophosphate + Malonyl-CoA (R00742, EC 6.4.1.2). Catalysed by acetyl-CoA carboxylase, biotin carboxylase subunit: lhe_0290; acetyl-CoA carboxylase carboxyl transferase subunit alpha: lhe_0292; acetyl-CoA carboxylase carboxyl transferase subunit beta: lhe_0291; acetyl-CoA carboxylase biotin carboxyl carrier protein: lhe_0288.
(2) Malonyl-CoA => Malonyl-[acyl-carrier protein]. Malonyl-CoA + Acyl-carrier protein <=> CoA + Malonyl-[acyl-carrier protein] (R01626, EC 2.3.1.39). Catalysed by [acyl-carrier-protein] S-malonyltransferase: fabD (lhe_0285).
(3) From the substrate of step 1: Acetyl-CoA => Acetyl-[acyl-carrier protein]. Reaction R01624. No gene is listed for this step.
(4) Acetyl-[acyl-carrier protein] + Malonyl-[acyl-carrier protein] => Acetoacetyl-[acp]. Reaction R04355 (fabF), as in step 1 of module M00083.
Alternative to steps 3-4: Acetyl-CoA + Malonyl-[acyl-carrier protein] => Acetoacetyl-[acp]. Acetyl-CoA + Malonyl-[acyl-carrier protein] <=> Acetoacetyl-[acp] + CoA + CO2 (R10707, EC 2.3.1.180). Catalysed by 3-oxoacyl-[acyl-carrier-protein] synthase III: fabH (lhe_0283).

[Further reactions]
3-Oxohexanoyl-CoA <=> Butanoyl-CoA + Acetyl-CoA. Acetyl-CoA + Butanoyl-CoA <=> CoA + 3-Oxohexanoyl-CoA (R01177, EC 2.3.1.9). Catalysed by acetyl-CoA C-acetyltransferase: lhe_0590.
Acetoacetyl-CoA <=> Acetyl-CoA. 2 Acetyl-CoA <=> CoA + Acetoacetyl-CoA (R00238, EC 2.3.1.9). Catalysed by acetyl-CoA C-acetyltransferase: lhe_0590.
Hexadecanoyl-[acp] => 3-Oxostearoyl-[acp]. Hexadecanoyl-[acp] + Malonyl-[acyl-carrier protein] <=> 3-Oxostearoyl-[acp] + Acyl-carrier protein + CO2 (R07762, EC 2.3.1.179). Catalysed by 3-oxoacyl-[acyl-carrier-protein] synthase II: fabF.
3-Oxostearoyl-[acp] => (3R)-3-Hydroxyoctadecanoyl-[acyl-carrier protein]. 3-Oxostearoyl-[acp] + NADPH + H+ <=> (3R)-3-Hydroxyoctadecanoyl-[acyl-carrier protein] + NADP+ (R07763, EC 1.1.1.100). Catalysed by 3-oxoacyl-[acyl-carrier protein] reductase: fabG, lhe_0677.
(3R)-3-Hydroxyoctadecanoyl-[acyl-carrier protein] => (2E)-Octadecenoyl-[acp]. (3R)-3-Hydroxyoctadecanoyl-[acyl-carrier protein] <=> (2E)-Octadecenoyl-[acp] + H2O (R07764, EC 2.3.1.-, 4.2.1.-). Catalysed by 3-hydroxyacyl-[acyl-carrier-protein] dehydratase: fabZ1, fabZ2.
(2E)-Octadecenoyl-[acp] => Octadecanoyl-[acyl-carrier protein]. (2E)-Octadecenoyl-[acp] + NADH + H+ <=> Octadecanoyl-[acyl-carrier protein] + NAD+ (R07765, EC 1.3.1.9). Catalysed by enoyl-[acyl-carrier protein] reductase I: lhe_0293.

[Modules complete in this genome]
Fatty acid biosynthesis, initiation (M00082)
Fatty acid biosynthesis, elongation (M00083)
